Oxidative Phosphorylation in Shewanella woodyi ATCC 51908
Subsystem of KBase model GCF_000019525.1, a genome-scale metabolic model of Shewanella woodyi ATCC 51908. It holds 15 reactions and 38 genes.
The model file names no subsystems; reactions are grouped by the subsystem or pathway that their identifiers have in BiGG, VMH, KEGG or MetaCyc, so a group may be only a fragment of its pathway.

reaction | equation | compartment | EC | gene rule | PMID
hydrogenase (ubiquinone-8: 2 protons) | 2 H+ [cytosol] + H2 [cytosol] + Ubiquinone-8 [cytosol] → 2 H+ [extracellular space] + Ubiquinol-8 [cytosol] | several | 1.18.99.1 | SWOO_RS11350 and SWOO_RS07955 | -
succinate dehyrdogenase | FADH2 + Ubiquinone-8 → FAD + H+ + Ubiquinol-8 | cytosol | - | (SWOO_RS09415 and SWOO_RS09410 and SWOO_RS02640 and SWOO_RS02645) or SWOO_RS09400 or SWOO_RS09405 | -
NAD(P) transhydrogenase | NADH [cytosol] + NADP [cytosol] + 2 H+ [extracellular space] ⇌ NAD [cytosol] + NADPH [cytosol] + 2 H+ [cytosol] | several | 1.6.1.1 | SWOO_RS14645 and SWOO_RS14650 | -
Trimethylamine N-oxide reductase (demethylmenaquinol 8) | H+ [cytosol] + (CH3)3NO [cytosol] + 2-Demethylmenaquinol 8 [extracellular space] ⇌ H2O [cytosol] + (CH3)3N [cytosol] + 2-Demethylmenaquinone 8 [extracellular space] | several | - | (SWOO_RS01000 and SWOO_RS18155) or SWOO_RS18160 | -
Trimethylamine N-oxide reductase (menaquinol 8) | H+ + (CH3)3NO + Menaquinol 8 ⇌ H2O + (CH3)3N + Menaquinone 8 | cytosol | - | SWOO_RS01190 and SWOO_RS01195 and SWOO_RS09550 | -
Trimethylamine N-oxide reductase (demethylmenaquinol 8) | H+ + (CH3)3NO + 2-Demethylmenaquinol 8 ⇌ H2O + (CH3)3N + 2-Demethylmenaquinone 8 | cytosol | - | SWOO_RS01190 and SWOO_RS01195 and SWOO_RS09550 | -
Trimethylamine N-oxide reductase (menaquinol 8) | H+ [cytosol] + (CH3)3NO [cytosol] + Menaquinol 8 [extracellular space] ⇌ H2O [cytosol] + (CH3)3N [cytosol] + Menaquinone 8 [extracellular space] | several | - | (SWOO_RS01000 and SWOO_RS18155) or SWOO_RS18160 | -
quinone reductase | NADH + H+ + 2-Demethylmenaquinone 8 → NAD + 2-Demethylmenaquinol 8 | cytosol | 1.6.5.2, 1.6.5.3 | SWOO_RS01910 and SWOO_RS10735 | -
Dimethyl sulfoxide reductase (Demethylmenaquinol 8) | DMSO + 2-Demethylmenaquinol 8 ⇌ H2O + Methyl sulfide + 2-Demethylmenaquinone 8 | cytosol | - | SWOO_RS09550 and SWOO_RS01195 and SWOO_RS01190 | -
Dimethyl sulfoxide reductase (Menaquinol 8) | DMSO + Menaquinol 8 ⇌ H2O + Methyl sulfide + Menaquinone 8 | cytosol | - | SWOO_RS09550 and SWOO_RS01195 and SWOO_RS01190 | -
NADH dehydrogenase (menaquinone-8 & 0 protons) | NADH + H+ + Menaquinone 8 → NAD + Menaquinol 8 | cytosol | 1.6.5.3 | SWOO_RS01910 and SWOO_RS10735 | -
Nitrate reductase (Menaquinol-8) | 2 H+ [cytosol] + Nitrate [cytosol] + Menaquinol 8 [cytosol] ⇌ H2O [cytosol] + 2 H+ [extracellular space] + Nitrite [cytosol] + Menaquinone 8 [cytosol] | several | - | SWOO_RS09620 or (SWOO_RS13580 and SWOO_RS13565 and SWOO_RS13575 and SWOO_RS13570) or (SWOO_RS13805 and SWOO_RS21080) | -
glycerol-3-phosphate dehydrogenase (menaquinone-8) | Glycerol-3-phosphate + Menaquinone 8 → Glycerone-phosphate + Menaquinol 8 | cytosol | 1.1.99.5 | SWOO_RS22335 and SWOO_RS04765 | -
cytochrome oxidase bd (menaquinol-8: 2 protons) | 0.5 O2 [cytosol] + 2 H+ [cytosol] + Menaquinol 8 [cytosol] → H2O [cytosol] + 2 H+ [extracellular space] + Menaquinone 8 [cytosol] | several | - | SWOO_RS21355 or SWOO_RS02230 or SWOO_RS07955 or SWOO_RS21360 or SWOO_RS02220 or SWOO_RS07960 or SWOO_RS09400 or SWOO_RS02215 or SWOO_RS02225 | -
Nitrate reductase (Ubiquinol-8) | 2 H+ [cytosol] + Nitrate [cytosol] + Ubiquinol-8 [cytosol] → H2O [cytosol] + 2 H+ [extracellular space] + Nitrite [cytosol] + Ubiquinone-8 [cytosol] | several | 1.7.99.4 | (SWOO_RS13580 and SWOO_RS13565 and SWOO_RS13575 and SWOO_RS13570) or (SWOO_RS13805 and SWOO_RS21080) or (SWOO_RS13795 and SWOO_RS21085 and SWOO_RS24425 and SWOO_RS13800) | -

Genes: SWOO_RS11350, SWOO_RS07955, SWOO_RS09415, SWOO_RS09410, SWOO_RS02640, SWOO_RS02645, SWOO_RS09400, SWOO_RS09405, SWOO_RS01190, SWOO_RS01195, SWOO_RS09550, SWOO_RS01910, SWOO_RS10735, SWOO_RS14645, SWOO_RS14650, SWOO_RS22335, SWOO_RS04765, SWOO_RS09620, SWOO_RS13580, SWOO_RS13565, SWOO_RS13575, SWOO_RS13570, SWOO_RS13805, SWOO_RS21080, SWOO_RS01000, SWOO_RS18155, SWOO_RS18160, SWOO_RS13795, SWOO_RS21085, SWOO_RS24425, SWOO_RS13800, SWOO_RS21355, SWOO_RS02230, SWOO_RS21360, SWOO_RS02220, SWOO_RS07960, SWOO_RS02215, SWOO_RS02225